Path2Models BMID000000142194: Toluene degradation
Organism: Methylophaga sp. (strain JAM1)
3 reactions and 3 genes.
The model assigns no subsystems; reactions are grouped by the KEGG pathway of their KEGG reaction, so a group may be only a fragment of its pathway. Arrows are two-way because the pipeline did not curate directions.

1. dienelactone hydrolase (MNXR58015_i), EC 3.1.1.45
   H2O + 3-Chloro-2-methyldienelactone <=> H(+) + 3-chloro-2-methyl-maleylacetate  (intracellular)
   Genes: Q7A_1792
   KEGG R09220

2. dienelactone hydrolase (MNXR10797_i), EC 3.1.1.-, 3.1.1.45
   H2O + 2-chloro-5-methyl-dienelactone <=> H(+) + 2-chloro-5-methyl-maleylacetate  (intracellular)
   Genes: Q7A_1792
   KEGG R09222

3. Toluene,NADPH:oxogen oxidoreductase (3-hydroxylating) (MNXR15357_i), EC 1.14.13.-
   H2O + 3-phenylphenol + NADP(+) <=> H(+) + dioxygen + NADPH + toluene  (intracellular)
   Genes: Q7A_2163 or Q7A_9
   KEGG R03562